# Metabolic pathways - Bdellovibrio bacteriovorus W (part 5 of 5)
KEGG pathway bbw01100
Organism: Bdellovibrio bacteriovorus W (Prokaryotes > Bacteria > Bdellovibrionota > Bdellovibrio)
Genes are placed on KEGG's reference pathway by orthology. The organism may not use every step.

Further reactions
Pyridoxal phosphate <=> Pyridoxamine phosphate. Pyridoxamine phosphate + H2O + Oxygen <=> Pyridoxal phosphate + Ammonia + Hydrogen peroxide (R00277, EC 1.4.3.5). Catalysed by pyridoxamine 5'-phosphate oxidase: BDW_09415.
Pyridoxamine phosphate <=> Pyridoxamine. ATP + Pyridoxamine <=> ADP + Pyridoxamine phosphate (R02493, EC 2.7.1.35). Catalysed by pyridoxine kinase: BDW_13310.
O-Phospho-L-serine <=> L-Cysteine. O-Phospho-L-serine + Hydrogen sulfide <=> L-Cysteine + Orthophosphate (R07274, EC 2.5.1.47). Catalysed by cysteine synthase: BDW_06105.
Tryptamine <=> Indole-3-acetaldehyde. Tryptamine + H2O + Oxygen <=> Indole-3-acetaldehyde + Ammonia + Hydrogen peroxide (R02173, EC 1.4.3.4). Catalysed by monoamine oxidase: BDW_09355.
Thymine <=> Thymidine. Thymidine + Orthophosphate <=> Thymine + 2-Deoxy-D-ribose 1-phosphate (R01570, EC 2.4.2.2). Catalysed by pyrimidine-nucleoside phosphorylase: BDW_14165.
dTTP <=> dTMP. dTTP + H2O <=> dTMP + Diphosphate (R11323, EC 3.6.1.9, 3.6.1.-). Catalysed by nucleoside triphosphate diphosphatase: BDW_05060; nucleoside triphosphate pyrophosphatase: BDW_01635.
Thymidine <=> dTMP. dTMP + H2O <=> Thymidine + Orthophosphate (R01569, EC 3.1.3.89). Catalysed by 5'-nucleotidase: BDW_10035.
3-Hydroxypimeloyl-CoA <=> 3-Oxopimeloyl-CoA. 3-Hydroxypimeloyl-CoA + NAD+ <=> 3-Oxopimeloyl-CoA + NADH + H+ (R05305, EC 1.1.1.35). Catalysed by 3-hydroxyacyl-CoA dehydrogenase / enoyl-CoA hydratase / 3-hydroxybutyryl-CoA epimerase: BDW_06800.
3-Oxopimeloyl-CoA <=> Glutaryl-CoA. 3-Oxopimeloyl-CoA + CoA <=> Glutaryl-CoA + Acetyl-CoA (R05586, EC 2.3.1.16). Catalysed by acetyl-CoA acyltransferase: BDW_06795.
Biotin <=> Biotinyl-5'-AMP. ATP + Biotin <=> Diphosphate + Biotinyl-5'-AMP (R01074, EC 6.3.4.15). Catalysed by BirA family transcriptional regulator, biotin operon repressor / biotin---[acetyl-CoA-carboxylase] ligase: BDW_09985.
Biotinyl-5'-AMP <=> Holo-[carboxylase]. Biotinyl-5'-AMP + Apo-[carboxylase] <=> AMP + Holo-[carboxylase] (R05145, EC 6.3.4.15). Catalysed by BirA family transcriptional regulator, biotin operon repressor / biotin---[acetyl-CoA-carboxylase] ligase: BDW_09985.
HCO3- <=> CO2. HCO3- + H+ <=> CO2 + H2O (R10092, EC 4.2.1.1). Catalysed by carbonic anhydrase: BDW_06170, BDW_13615.
Tetrahydrobiopterin <=> 4a-Hydroxytetrahydrobiopterin. L-Phenylalanine + Tetrahydrobiopterin + Oxygen <=> L-Tyrosine + 4a-Hydroxytetrahydrobiopterin (R07211, EC 1.14.16.1). Catalysed by phenylalanine-4-hydroxylase: BDW_13045.
Tetrahydrobiopterin <=> 7,8-Dihydrobiopterin. Tetrahydrobiopterin + NADP+ <=> 7,8-Dihydrobiopterin + NADPH + H+ (R11765, EC 1.5.1.3). Catalysed by dihydrofolate reductase: BDW_11830.
Tyramine <=> 4-Hydroxyphenylacetaldehyde. Tyramine + H2O + Oxygen <=> 4-Hydroxyphenylacetaldehyde + Ammonia + Hydrogen peroxide (R02382, EC 1.4.3.4). Catalysed by monoamine oxidase: BDW_09355.
N-Acylsphingosine <=> Sphingomyelin. Sphingomyelin + H2O <=> N-Acylsphingosine + Choline phosphate (R02541, EC 3.1.4.12). Catalysed by sphingomyelin phosphodiesterase 2: BDW_09065.
S-(Hydroxymethyl)glutathione <=> S-Formylglutathione. S-(Hydroxymethyl)glutathione + NAD+ <=> S-Formylglutathione + NADH + H+ (R06983, EC 1.1.1.284). Catalysed by S-(hydroxymethyl)glutathione dehydrogenase / alcohol dehydrogenase: BDW_05780.
S-Formylglutathione <=> Formate. S-Formylglutathione + H2O <=> Formate + Glutathione (R00527, EC 3.1.2.12). Catalysed by S-formylglutathione hydrolase: BDW_05775.
Dopamine <=> 3,4-Dihydroxyphenylacetaldehyde. Dopamine + H2O + Oxygen <=> 3,4-Dihydroxyphenylacetaldehyde + Ammonia + Hydrogen peroxide (R04300, EC 1.4.3.4). Catalysed by monoamine oxidase: BDW_09355.
3-Methoxytyramine <=> 3-Methoxy-4-hydroxyphenylacetaldehyde. 3-Methoxytyramine + H2O + Oxygen <=> 3-Methoxy-4-hydroxyphenylacetaldehyde + Hydrogen peroxide + Ammonia (R04890, EC 1.4.3.4). Catalysed by monoamine oxidase: BDW_09355.
Propanoate <=> Propanoyl-CoA. ATP + Propanoate + CoA <=> AMP + Diphosphate + Propanoyl-CoA (R00925, EC 6.2.1.1). Catalysed by acetyl-CoA synthetase: BDW_01760.
D-Tagatose 6-phosphate <=> D-Tagatose 1,6-bisphosphate. D-Tagatose 6-phosphate + ATP <=> D-Tagatose 1,6-bisphosphate + ADP (R03236, EC 2.7.1.11). Catalysed by 6-phosphofructokinase 1: BDW_12510; 6-phosphofructokinase 2: BDW_07850.
D-Tagatose 6-phosphate <=> D-Tagatose 1,6-bisphosphate. CTP + D-Tagatose 6-phosphate <=> CDP + D-Tagatose 1,6-bisphosphate (R03237, EC 2.7.1.11). Catalysed by 6-phosphofructokinase 1: BDW_12510; 6-phosphofructokinase 2: BDW_07850.
D-Tagatose 6-phosphate <=> D-Tagatose 1,6-bisphosphate. UTP + D-Tagatose 6-phosphate <=> UDP + D-Tagatose 1,6-bisphosphate (R03238, EC 2.7.1.11). Catalysed by 6-phosphofructokinase 1: BDW_12510; 6-phosphofructokinase 2: BDW_07850.
D-Tagatose 6-phosphate <=> D-Tagatose 1,6-bisphosphate. ITP + D-Tagatose 6-phosphate <=> IDP + D-Tagatose 1,6-bisphosphate (R03239, EC 2.7.1.11). Catalysed by 6-phosphofructokinase 1: BDW_12510; 6-phosphofructokinase 2: BDW_07850.
myo-Inositol 4-phosphate <=> myo-Inositol. myo-Inositol 4-phosphate + H2O <=> myo-Inositol + Orthophosphate (R01186, EC 3.1.3.25). Catalysed by myo-inositol-1(or 4)-monophosphatase: BDW_12225.
4-Aminobutyraldehyde <=> 4-Aminobutanoate. 4-Aminobutyraldehyde + NADP+ + H2O <=> 4-Aminobutanoate + NADPH + H+ (R01986, EC 1.2.1.3). Catalysed by aldehyde dehydrogenase (NAD+): BDW_06625.
4-Aminobutyraldehyde <=> 4-Aminobutanoate. 4-Aminobutyraldehyde + NAD+ + H2O <=> 4-Aminobutanoate + NADH + H+ (R02549, EC 1.2.1.3). Catalysed by aldehyde dehydrogenase (NAD+): BDW_06625.
L-Noradrenaline <=> 3,4-Dihydroxymandelaldehyde. L-Noradrenaline + H2O + Oxygen <=> 3,4-Dihydroxymandelaldehyde + Ammonia + Hydrogen peroxide (R02532, EC 1.4.3.4). Catalysed by monoamine oxidase: BDW_09355.
3,4-Dihydroxymandelaldehyde <=> L-Adrenaline. L-Adrenaline + H2O + Oxygen <=> 3,4-Dihydroxymandelaldehyde + Methylamine + Hydrogen peroxide (R02919, EC 1.4.3.4). Catalysed by monoamine oxidase: BDW_09355.
L-Metanephrine <=> 3-Methoxy-4-hydroxyphenylglycolaldehyde. L-Metanephrine + H2O + Oxygen <=> 3-Methoxy-4-hydroxyphenylglycolaldehyde + Hydrogen peroxide + Methylamine (R04894, EC 1.4.3.4). Catalysed by monoamine oxidase: BDW_09355.
3,4-Dihydroxymandelaldehyde <=> 3,4-Dihydroxyphenylethyleneglycol. 3,4-Dihydroxyphenylethyleneglycol + NAD+ <=> 3,4-Dihydroxymandelaldehyde + NADH + H+ (R04880, EC 1.1.1.1). Catalysed by S-(hydroxymethyl)glutathione dehydrogenase / alcohol dehydrogenase: BDW_05780; alcohol dehydrogenase, propanol-preferring: BDW_04865.
L-Normetanephrine <=> 3-Methoxy-4-hydroxyphenylglycolaldehyde. L-Normetanephrine + H2O + Oxygen <=> 3-Methoxy-4-hydroxyphenylglycolaldehyde + Ammonia + Hydrogen peroxide (R04893, EC 1.4.3.4). Catalysed by monoamine oxidase: BDW_09355.
Creatinine <=> Creatine. Creatinine + H2O <=> Creatine (R01884, EC 3.5.2.10). Catalysed by creatinine amidohydrolase: BDW_06715.
N-Methylhydantoin <=> N-Carbamoylsarcosine. ATP + N-Methylhydantoin + 2 H2O <=> ADP + Orthophosphate + N-Carbamoylsarcosine (R03187, EC 3.5.2.14). Catalysed by N-methylhydantoinase A: BDW_03715; N-methylhydantoinase B: BDW_03710.
L-Glutamate 5-semialdehyde <=> L-Glutamate. L-Glutamate 5-semialdehyde + NAD+ + H2O <=> L-Glutamate + NADH + H+ (R00245, EC 1.2.1.88). Catalysed by RHH-type transcriptional regulator, proline utilization regulon repressor / proline dehydrogenase / delta 1-pyrroline-5-carboxylate dehydrogenase: BDW_04290.
sn-Glycerol 3-phosphate <=> Glycerol. ATP + Glycerol <=> ADP + sn-Glycerol 3-phosphate (R00847, EC 2.7.1.30). Catalysed by glycerol kinase: BDW_09800.
sn-Glycerol 3-phosphate <=> Glycerone phosphate. sn-Glycerol 3-phosphate + FAD <=> Glycerone phosphate + FADH2 (R00848, EC 1.1.5.3). Catalysed by glycerol-3-phosphate dehydrogenase: BDW_00745.
Phosphatidylglycerophosphate <=> Phosphatidylglycerol. Phosphatidylglycerophosphate + H2O <=> Phosphatidylglycerol + Orthophosphate (R02029, EC 3.1.3.27). Catalysed by phosphatidylglycerophosphatase A: BDW_01765.
CDP-diacylglycerol + Phosphatidylglycerol <=> Cardiolipin. Phosphatidylglycerol + CDP-diacylglycerol <=> Cardiolipin + CMP (R02030, EC 2.7.8.41). Catalysed by cardiolipin synthase (CMP-forming): BDW_06875.
Cardiolipin <=> Phosphatidylglycerol. 2 Phosphatidylglycerol <=> Cardiolipin + Glycerol (R07390, EC 2.7.8.-). Catalysed by cardiolipin synthase A/B: BDW_08860.
D-Glucose 6-phosphate <=> D-Fructose 6-phosphate (R00771, EC 5.3.1.9). Catalysed by glucose-6-phosphate isomerase: BDW_02540.
Glutathione <=> Cys-Gly. Glutathione + H2O <=> Cys-Gly + L-Glutamate (R00494, EC 3.4.19.13). Catalysed by gamma-glutamyltranspeptidase / glutathione hydrolase: BDW_11715.
Cys-Gly <=> Glycine + L-Cysteine. Cys-Gly + H2O <=> L-Cysteine + Glycine (R00899, EC 3.4.11.1, 3.4.11.2). Catalysed by leucyl aminopeptidase: BDW_09395, BDW_13610; aminopeptidase N: pepN (BDW_09315).
Glutathione <=> (5-L-Glutamyl)-L-amino acid. Glutathione + L-Amino acid <=> Cys-Gly + (5-L-Glutamyl)-L-amino acid (R01262, EC 2.3.2.2). Catalysed by gamma-glutamyltranspeptidase / glutathione hydrolase: BDW_11715.
Glutathione <=> R-S-Glutathione. RX + Glutathione <=> Halide + R-S-Glutathione (R03522, EC 2.5.1.18). Catalysed by glutathione S-transferase: BDW_04075.
R-S-Glutathione <=> R-S-Cysteinylglycine. R-S-Glutathione + H2O <=> R-S-Cysteinylglycine + L-Glutamate (R03916, EC 2.3.2.2). Catalysed by gamma-glutamyltranspeptidase / glutathione hydrolase: BDW_11715.
R-S-Cysteinylglycine <=> S-Substituted L-cysteine. R-S-Cysteinylglycine + H2O <=> S-Substituted L-cysteine + Glycine (R04951, EC 3.4.11.1, 3.4.11.2). Catalysed by leucyl aminopeptidase: BDW_09395, BDW_13610; aminopeptidase N: pepN.
Glutathione disulfide <=> Glutathione. Hydrogen peroxide + 2 Glutathione <=> Glutathione disulfide + 2 H2O (R00274, EC 1.11.1.9). Catalysed by glutathione peroxidase: BDW_01780, BDW_07000.
Nitroalkane <=> Nitrite. Ethylnitronate + Oxygen + Reduced FMN <=> Acetaldehyde + Nitrite + FMN + H2O (R00025, EC 1.13.12.16). Catalysed by nitronate monooxygenase: BDW_07970, BDW_13395.
Peptide <=> L-Proline. Peptide + H2O <=> L-Proline + Peptide (R00135, EC 3.4.11.5). Catalysed by proline iminopeptidase: BDW_06510, BDW_12880.
ITP <=> IMP. ITP + H2O <=> IMP + Diphosphate (R00720, EC 3.6.1.66). Catalysed by XTP/dITP diphosphohydrolase: BDW_09725; nucleoside triphosphate diphosphatase: BDW_05060.
ITP <=> IDP. ATP + IDP <=> ADP + ITP (R00722, EC 2.7.4.6). Catalysed by nucleoside-diphosphate kinase: BDW_14040.
Ethanol <=> Acetaldehyde. Ethanol + NAD+ <=> Acetaldehyde + NADH + H+ (R00754, EC 1.1.1.1). Catalysed by S-(hydroxymethyl)glutathione dehydrogenase / alcohol dehydrogenase: BDW_05780; alcohol dehydrogenase, propanol-preferring: BDW_04865.
Dolichyl phosphate D-mannose <=> GDP-mannose + Dolichyl phosphate. GDP-mannose + Dolichyl phosphate <=> GDP + Dolichyl phosphate D-mannose (R01009, EC 2.4.1.83). Catalysed by dolichol-phosphate mannosyltransferase: BDW_05345.
ADP-ribose <=> D-Ribose 5-phosphate. ADP-ribose + H2O <=> AMP + D-Ribose 5-phosphate (R01054, EC 3.6.1.13, 3.6.1.-). Catalysed by ADP-ribose diphosphatase: BDW_11680.
Cob(I)alamin <=> Cobamide coenzyme. ATP + Cob(I)alamin <=> Triphosphate + Cobamide coenzyme (R01492, EC 2.5.1.17). Catalysed by cob(I)alamin adenosyltransferase: BDW_05515.
Deoxycytidine <=> dCMP. dCMP + H2O <=> Deoxycytidine + Orthophosphate (R01664, EC 3.1.3.89). Catalysed by 5'-nucleotidase: BDW_10035.
Pyridoxal <=> Pyridoxamine. Pyridoxamine + H2O + Oxygen <=> Pyridoxal + Ammonia + Hydrogen peroxide (R01710, EC 1.4.3.5). Catalysed by pyridoxamine 5'-phosphate oxidase: BDW_09415.
Pyridoxal <=> Pyridoxine. Pyridoxine + Oxygen <=> Pyridoxal + Hydrogen peroxide (R01711, EC 1.4.3.5). Catalysed by pyridoxamine 5'-phosphate oxidase: BDW_09415.
(R)-S-Lactoylglutathione <=> (R)-Lactate. (R)-S-Lactoylglutathione + H2O <=> Glutathione + (R)-Lactate (R01736, EC 3.1.2.6). Catalysed by hydroxyacylglutathione hydrolase: BDW_08105.
O-Acetyl-L-homoserine <=> L-Homoserine. Acetyl-CoA + L-Homoserine <=> CoA + O-Acetyl-L-homoserine (R01776, EC 2.3.1.31). Catalysed by homoserine O-acetyltransferase/O-succinyltransferase: BDW_07815.
Imidazole-4-acetaldehyde <=> Imidazole-4-acetate. Imidazole-4-acetaldehyde + NAD+ + H2O <=> Imidazole-4-acetate + NADH + H+ (R04065, EC 1.2.1.3). Catalysed by aldehyde dehydrogenase (NAD+): BDW_06625.
N-Methylhistamine <=> Methylimidazole acetaldehyde. N-Methylhistamine + H2O + Oxygen <=> Methylimidazole acetaldehyde + Ammonia + Hydrogen peroxide (R04674, EC 1.4.3.4). Catalysed by monoamine oxidase: BDW_09355.
Nicotinamide-beta-riboside <=> Nicotinamide. Nicotinamide-beta-riboside + Orthophosphate <=> Nicotinamide + alpha-D-Ribose 1-phosphate (R02294, EC 2.4.2.1). Catalysed by purine-nucleoside phosphorylase: BDW_14170.
Nicotinamide D-ribonucleotide <=> NAD+. NAD+ + H2O <=> AMP + Nicotinamide D-ribonucleotide (R00103, EC 3.6.1.9). Catalysed by nucleoside triphosphate diphosphatase: BDW_05060.
Nicotinamide D-ribonucleotide <=> NAD+. ATP + Nicotinamide D-ribonucleotide <=> Diphosphate + NAD+ (R00137, EC 2.7.7.18). Catalysed by nicotinate-nucleotide adenylyltransferase: BDW_14125.
Nicotinamide D-ribonucleotide <=> Nicotinate D-ribonucleotide. Nicotinamide D-ribonucleotide + H2O <=> Nicotinate D-ribonucleotide + Ammonia (R02322, EC 3.5.1.42). Catalysed by nicotinamide-nucleotide amidase: BDW_01770.
Deoxycytidine <=> Deoxyuridine. Deoxycytidine + H2O <=> Deoxyuridine + Ammonia (R02485, EC 3.5.4.5). Catalysed by cytidine deaminase: BDW_09060.
Deoxyuridine <=> dUMP. dUMP + H2O <=> Deoxyuridine + Orthophosphate (R02102, EC 3.1.3.89). Catalysed by 5'-nucleotidase: BDW_10035.
Deoxyuridine <=> Uracil. Deoxyuridine + Orthophosphate <=> Uracil + 2-Deoxy-D-ribose 1-phosphate (R02484, EC 2.4.2.2, 2.4.2.1). Catalysed by pyrimidine-nucleoside phosphorylase: BDW_14165; purine-nucleoside phosphorylase: BDW_14170.
(R)-S-Lactoylglutathione <=> Methylglyoxal. (R)-S-Lactoylglutathione <=> Glutathione + Methylglyoxal (R02530, EC 4.4.1.5). Catalysed by lactoylglutathione lyase: BDW_06495.
beta-D-Fructose 6-phosphate <=> alpha-D-Glucose 6-phosphate. alpha-D-Glucose 6-phosphate <=> beta-D-Fructose 6-phosphate (R02740, EC 5.3.1.9). Catalysed by glucose-6-phosphate isomerase: BDW_02540.
2-Deoxy-D-ribose 5-phosphate <=> D-Glyceraldehyde 3-phosphate. 2-Deoxy-D-ribose 5-phosphate <=> D-Glyceraldehyde 3-phosphate + Acetaldehyde (R01066, EC 4.1.2.4). Catalysed by deoxyribose-phosphate aldolase: BDW_14160.
3-Oxoacyl-[acyl-carrier protein] <=> (3R)-3-Hydroxyacyl-[acyl-carrier protein]. (3R)-3-Hydroxyacyl-[acyl-carrier protein] + NADP+ <=> 3-Oxoacyl-[acyl-carrier protein] + NADPH + H+ (R02767, EC 1.1.1.100). Catalysed by 3-oxoacyl-[acyl-carrier protein] reductase: BDW_00990, BDW_07420.
UDP-N-acetylmuramoyl-L-alanine <=> UDP-N-acetylmuramoyl-L-alanyl-D-glutamate. ATP + UDP-N-acetylmuramoyl-L-alanine + D-Glutamate <=> ADP + Orthophosphate + UDP-N-acetylmuramoyl-L-alanyl-D-glutamate (R02783, EC 6.3.2.9). Catalysed by UDP-N-acetylmuramoylalanine--D-glutamate ligase: BDW_00220, BDW_11740.
UDP-N-acetylmuramoyl-L-alanyl-gamma-D-glutamyl-L-lysine <=> UDPMurNAc(oyl-L-Ala-D-gamma-Glu-L-Lys-D-Ala-D-Ala). ATP + UDP-N-acetylmuramoyl-L-alanyl-gamma-D-glutamyl-L-lysine + D-Alanyl-D-alanine <=> ADP + Orthophosphate + UDPMurNAc(oyl-L-Ala-D-gamma-Glu-L-Lys-D-Ala-D-Ala) (R04573, EC 6.3.2.10). Catalysed by UDP-N-acetylmuramoyl-tripeptide--D-alanyl-D-alanine ligase: BDW_11760.
UDPMurNAc(oyl-L-Ala-D-gamma-Glu-L-Lys-D-Ala-D-Ala) <=> MurAc(oyl-L-Ala-D-gamma-Glu-L-Lys-D-Ala-D-Ala)-diphospho-undecaprenol. UDPMurNAc(oyl-L-Ala-D-gamma-Glu-L-Lys-D-Ala-D-Ala) + di-trans,poly-cis-Undecaprenyl phosphate <=> UMP + MurAc(oyl-L-Ala-D-gamma-Glu-L-Lys-D-Ala-D-Ala)-diphospho-undecaprenol (R05629, EC 2.7.8.13). Catalysed by phospho-N-acetylmuramoyl-pentapeptide-transferase: BDW_11745.
MurAc(oyl-L-Ala-D-gamma-Glu-L-Lys-D-Ala-D-Ala)-diphospho-undecaprenol <=> Undecaprenyl-diphospho-N-acetylmuramoyl-(N-acetylglucosamine)-L-alanyl-gamma-D-glutamyl-L-lysyl-D-alanyl-D-alanine. MurAc(oyl-L-Ala-D-gamma-Glu-L-Lys-D-Ala-D-Ala)-diphospho-undecaprenol + UDP-N-acetyl-alpha-D-glucosamine <=> Undecaprenyl-diphospho-N-acetylmuramoyl-(N-acetylglucosamine)-L-alanyl-gamma-D-glutamyl-L-lysyl-D-alanyl-D-alanine + UDP (R05662, EC 2.4.1.227). Catalysed by UDP-N-acetylglucosamine--N-acetylmuramyl-(pentapeptide) pyrophosphoryl-undecaprenol N-acetylglucosamine transferase: BDW_11725.
XTP <=> Xanthosine 5'-phosphate. XTP + H2O <=> Xanthosine 5'-phosphate + Diphosphate (R02720, EC 3.6.1.66). Catalysed by XTP/dITP diphosphohydrolase: BDW_09725.
5-Hydroxyindoleacetaldehyde <=> Serotonin. Serotonin + H2O + Oxygen <=> 5-Hydroxyindoleacetaldehyde + Ammonia + Hydrogen peroxide (R02908, EC 1.4.3.4). Catalysed by monoamine oxidase: BDW_09355.
Pantetheine <=> Pantetheine 4'-phosphate. ATP + Pantetheine <=> ADP + Pantetheine 4'-phosphate (R02971, EC 2.7.1.33). Catalysed by type III pantothenate kinase: BDW_13130.
UDP-N-acetylmuramoyl-L-alanine <=> UDP-N-acetylmuramate. ATP + UDP-N-acetylmuramate + L-Alanine <=> ADP + Orthophosphate + UDP-N-acetylmuramoyl-L-alanine (R03193, EC 6.3.2.8). Catalysed by UDP-N-acetylmuramate--alanine ligase: BDW_11720.
4-Trimethylammoniobutanal <=> 4-Trimethylammoniobutanoate. 4-Trimethylammoniobutanal + NAD+ + H2O <=> 4-Trimethylammoniobutanoate + NADH + H+ (R03283, EC 1.2.1.3). Catalysed by aldehyde dehydrogenase (NAD+): BDW_06625.
Carbamate <=> Carbamoyl phosphate. ATP + Carbamate <=> ADP + Carbamoyl phosphate (R01395, EC 6.3.5.5). Catalysed by carbamoyl-phosphate synthase large subunit: BDW_02910.
D-Allose 6-phosphate <=> D-Allulose 6-phosphate (R09030, EC 5.3.1.6). Catalysed by ribose 5-phosphate isomerase B: BDW_07440.
L-Selenocysteine <=> L-Alanine + Hydrogen selenide. L-Selenocysteine + Reduced acceptor <=> Hydrogen selenide + L-Alanine + Acceptor (R03599, EC 4.4.1.16). Catalysed by cysteine desulfurase / selenocysteine lyase: BDW_00680.
Hydrogen selenide <=> Selenophosphoric acid. ATP + Hydrogen selenide + H2O <=> AMP + Selenophosphoric acid + Orthophosphate (R03595, EC 2.7.9.3). Catalysed by selenide, water dikinase: BDW_08460.
Aminoacetone <=> Methylglyoxal. Aminoacetone + H2O + Oxygen <=> Methylglyoxal + Ammonia + Hydrogen peroxide (R02529, EC 1.4.3.4). Catalysed by monoamine oxidase: BDW_09355.
Phylloquinone <=> Phylloquinol. Phylloquinone + NADH + H+ <=> Phylloquinol + NAD+ (R03816, EC 1.6.5.2). Catalysed by NAD(P)H dehydrogenase (quinone): BDW_00905.
Glutaminyl-tRNA <=> L-Glutamyl-tRNA(Gln). Glutaminyl-tRNA + L-Glutamate + Orthophosphate + ADP <=> L-Glutamyl-tRNA(Gln) + L-Glutamine + ATP + H2O (R03905, EC 6.3.5.7). Catalysed by aspartyl-tRNA(Asn)/glutamyl-tRNA(Gln) amidotransferase subunit A: BDW_00245; aspartyl-tRNA(Asn)/glutamyl-tRNA(Gln) amidotransferase subunit B: gatB (BDW_00250); aspartyl-tRNA(Asn)/glutamyl-tRNA(Gln) amidotransferase subunit C: BDW_00240.
L-Glutamyl-tRNA(Gln) <=> L-Glutamate. ATP + L-Glutamate + tRNA(Gln) <=> AMP + Diphosphate + L-Glutamyl-tRNA(Gln) (R03651, EC 6.1.1.24). Catalysed by nondiscriminating glutamyl-tRNA synthetase: BDW_08620.
3-Hydroxyisovaleryl-CoA <=> 3-Methylcrotonyl-CoA. 3-Hydroxyisovaleryl-CoA <=> 3-Methylcrotonyl-CoA + H2O (R04137, EC 4.2.1.17). Catalysed by 3-hydroxyacyl-CoA dehydrogenase / enoyl-CoA hydratase / 3-hydroxybutyryl-CoA epimerase: BDW_06800.
(2S,3S)-3-Hydroxy-2-methylbutanoyl-CoA <=> 2-Methylacetoacetyl-CoA. (2S,3S)-3-Hydroxy-2-methylbutanoyl-CoA + NAD+ <=> 2-Methylacetoacetyl-CoA + NADH + H+ (R04203, EC 1.1.1.35). Catalysed by 3-hydroxyacyl-CoA dehydrogenase / enoyl-CoA hydratase / 3-hydroxybutyryl-CoA epimerase: BDW_06800.
(2S,3S)-3-Hydroxy-2-methylbutanoyl-CoA <=> 2-Methylbut-2-enoyl-CoA. (2S,3S)-3-Hydroxy-2-methylbutanoyl-CoA <=> 2-Methylbut-2-enoyl-CoA + H2O (R04204, EC 4.2.1.17). Catalysed by 3-hydroxyacyl-CoA dehydrogenase / enoyl-CoA hydratase / 3-hydroxybutyryl-CoA epimerase: BDW_06800.
4-Hydroxyphenylethanol <=> 4-Hydroxyphenylacetaldehyde. 4-Hydroxyphenylethanol + NAD+ <=> 4-Hydroxyphenylacetaldehyde + NADH + H+ (R04304, EC 1.1.1.90). Catalysed by aryl-alcohol dehydrogenase: BDW_10455.
5-Hydroxyindoleacetaldehyde <=> 5-Hydroxyindoleacetate. 5-Hydroxyindoleacetaldehyde + NAD+ + H2O <=> 5-Hydroxyindoleacetate + H+ + NADH (R04903, EC 1.2.1.3). Catalysed by aldehyde dehydrogenase (NAD+): BDW_06625.
5-Hydroxykynurenamine <=> 4,6-Dihydroxyquinoline. 5-Hydroxykynurenamine + H2O + Oxygen <=> 4,6-Dihydroxyquinoline + Ammonia + Hydrogen peroxide + H2O (R04908, EC 1.4.3.4). Catalysed by monoamine oxidase: BDW_09355.
Se-Methyl-L-selenocysteine <=> Methaneselenol. Se-Methyl-L-selenocysteine + H2O <=> Pyruvate + Ammonia + Methaneselenol (R09366, EC 4.4.1.1). Catalysed by cystathionine gamma-lyase: BDW_13960.
L-Selenomethionine <=> Methaneselenol. L-Selenomethionine + H2O <=> Methaneselenol + Ammonia + 2-Oxobutanoate (R04770, EC 4.4.1.1, 4.4.1.11). Catalysed by cystathionine gamma-lyase: BDW_13960; methionine-gamma-lyase: BDW_02265.
L-Selenomethionine <=> Selenomethionyl-tRNA(Met). ATP + L-Selenomethionine + tRNA(Met) <=> AMP + Diphosphate + Selenomethionyl-tRNA(Met) (R04773, EC 6.1.1.10). Catalysed by methionyl-tRNA synthetase: BDW_06165.
trans-3-Chloroacrylic acid <=> trans-3-Chloroallyl aldehyde. trans-3-Chloroallyl aldehyde + H2O <=> trans-3-Chloroacrylic acid + 2 H+ (R05237, EC 1.2.1.3). Catalysed by aldehyde dehydrogenase (NAD+): BDW_06625.
trans-3-Chloroallyl aldehyde <=> trans-3-Chloro-2-propene-1-ol. trans-3-Chloro-2-propene-1-ol + NAD+ <=> trans-3-Chloroallyl aldehyde + NADH + H+ (R05233, EC 1.1.1.1). Catalysed by S-(hydroxymethyl)glutathione dehydrogenase / alcohol dehydrogenase: BDW_05780; alcohol dehydrogenase, propanol-preferring: BDW_04865.
cis-3-Chloroacrylic acid <=> cis-3-Chloroallyl aldehyde. cis-3-Chloroallyl aldehyde + H2O <=> cis-3-Chloroacrylic acid + 2 H+ (R05238, EC 1.2.1.3). Catalysed by aldehyde dehydrogenase (NAD+): BDW_06625.
cis-3-Chloroallyl aldehyde <=> cis-3-Chloro-2-propene-1-ol. cis-3-Chloro-2-propene-1-ol + NAD+ <=> cis-3-Chloroallyl aldehyde + NADH + H+ (R05234, EC 1.1.1.1). Catalysed by S-(hydroxymethyl)glutathione dehydrogenase / alcohol dehydrogenase: BDW_05780; alcohol dehydrogenase, propanol-preferring: BDW_04865.
Chloroacetic acid <=> Chloroacetaldehyde. Chloroacetaldehyde + NAD+ + H2O <=> Chloroacetic acid + NADH + H+ (R05286, EC 1.2.1.3). Catalysed by aldehyde dehydrogenase (NAD+): BDW_06625.
cis-2-Chloro-4-carboxymethylenebut-2-en-1,4-olide <=> 2-Chloromaleylacetate. cis-2-Chloro-4-carboxymethylenebut-2-en-1,4-olide + H2O <=> 2-Chloromaleylacetate (R05511, EC 3.1.1.45). Catalysed by carboxymethylenebutenolidase: BDW_04880.
L-Allothreonine <=> Glycine. L-Allothreonine <=> Glycine + Acetaldehyde (R06171, EC 4.1.2.48). Catalysed by threonine aldolase: BDW_06700.
(R)-Lipoate <=> Lipoyl-AMP. ATP + (R)-Lipoate <=> Diphosphate + Lipoyl-AMP (R07770, EC 6.3.1.20). Catalysed by lipoate---protein ligase: BDW_09255.
4-Fluoromuconolactone <=> 2-Maleylacetate. 4-Fluoromuconolactone + H2O <=> 2-Maleylacetate + Hydrofluoric acid (R08121, EC 3.1.1.45). Catalysed by carboxymethylenebutenolidase: BDW_04880.
L-Allothreonine <=> L-2-Amino-3-oxobutanoic acid. L-Allothreonine + NADP+ <=> L-2-Amino-3-oxobutanoic acid + NADPH + H+ (R10851, EC 1.1.1.381). Catalysed by 3-hydroxy acid dehydrogenase / malonic semialdehyde reductase: BDW_04535.
(S)-2-Aminobutanoate <=> 2-Oxobutanoate. (S)-2-Aminobutanoate + 2-Oxoglutarate <=> 2-Oxobutanoate + L-Glutamate (R10991, EC 2.6.1.42). Catalysed by branched-chain amino acid aminotransferase: BDW_11905.
(S)-2-Aminobutanoate <=> gamma-L-Glutamyl-L-2-aminobutyrate. ATP + L-Glutamate + (S)-2-Aminobutanoate <=> ADP + Orthophosphate + gamma-L-Glutamyl-L-2-aminobutyrate (R10993, EC 6.3.2.2). Catalysed by glutamate---cysteine ligase: BDW_13625.
(R)-Lipoate <=> Enzyme N6-(lipoyl)lysine. ATP + (R)-Lipoate + [Lipoyl-carrier protein]-L-lysine <=> Protein N6-(lipoyl)lysine + AMP + Diphosphate (R11143, EC 6.3.1.20). Catalysed by lipoate---protein ligase: BDW_09255.
H. pylori KDO2-lipid IVA <=> Stearoyl-KDO2-lipid IVA. Octadecanoyl-[acyl-carrier protein] + H. pylori KDO2-lipid IVA <=> Stearoyl-KDO2-lipid IVA + Acyl-carrier protein (R12193, EC 2.3.1.-). Catalysed by Kdo2-lipid IVA lauroyltransferase/acyltransferase: BDW_05115.
(R)-Lipoate <=> Lipoylprotein. ATP + (R)-Lipoate + Glycine cleavage system H <=> Lipoylprotein + AMP + Diphosphate (R12433, EC 6.3.1.20). Catalysed by lipoate---protein ligase: BDW_09255.
Dihydrolipoate <=> Dihydrolipoyl-AMP. ATP + Dihydrolipoate <=> Dihydrolipoyl-AMP + Diphosphate (R12434). Catalysed by lipoate---protein ligase: BDW_09255.
Acyl-[acyl-carrier protein] + Malonyl-[acyl-carrier protein] <=> 3-Oxoacyl-[acyl-carrier protein] + CO2 + Acyl-carrier protein (R02768, EC 2.3.1.179). Catalysed by 3-oxoacyl-[acyl-carrier-protein] synthase II: BDW_07435.

Other genes on the map
BDW_09475: cytochrome-c oxidase fixP chain [K00406]
BDW_09470: hypothetical protein [K00407]
BDW_11260: acyl-CoA desaturase [K00507; EC 1.14.19.1]
BDW_00045: ATP synthase F0, [K02108]
BDW_14340: ATP synthase [K02109]
BDW_14345: ATP synthase [K02109]
BDW_00050: ATP synthase subunit [K02110]
BDW_14330: F0F1 ATP synthase subunit alpha [K02111; EC 7.1.2.2, 7.2.2.1]
BDW_14320: F0F1 ATP synthase subunit beta [K02112; EC 7.1.2.2, 7.2.2.1]
BDW_14335: ATP synthase, delta (OSCP) subunit, ATP synthase, delta (OSCP) subunit [K02113]
BDW_14315: ATP synthase epsilon subunit [K02114]
BDW_14325: ATP synthase gamma chain [K02115]
BDW_01010: cytochrome c oxidase, subunit I [K02274; EC 7.1.1.9]
BDW_01005: cytochrome c oxidase, subunit II [K02275; EC 7.1.1.9]
BDW_01015: cytochrome c oxidase subunit III [K02276; EC 7.1.1.9]
BDW_01020: hypothetical protein [K02277; EC 7.1.1.9]
BDW_12390: hypothetical protein [K02639]
BDW_05135: ADP-heptose:LPS heptosyltransferase II [K02843; EC 2.4.99.24]
BDW_11790: cell division protein [K03587; EC 3.4.16.4]
BDW_00585: penicillin-binding protein [K03814; EC 2.4.99.28]
BDW_01170: NADH dehydrogenase [K03885; EC 1.6.5.9]
BDW_13005: penicillin-binding protein transpeptidase domain-containing protein [K05364]
BDW_12375: penicillin-binding protein 1B [K05365; EC 2.4.99.28, 3.4.16.4]
BDW_12380: penicillin-binding protein 1B [K05366; EC 2.4.99.28, 3.4.16.4]
BDW_13700: penicillin-binding protein 1A [K05366; EC 2.4.99.28, 3.4.16.4]
BDW_01060: bifunctional penicillin-binding protein [K05367; EC 2.4.99.28]
BDW_09090: penicillin-binding protein [K05515; EC 3.4.16.4]
BDW_11865: D-alanyl-D-alanine carboxypeptidase [K07259; EC 3.4.16.4, 3.4.21.-]
BDW_09465: cytochrome c oxidase, cbb3-type, subunit I [K15862; EC 7.1.1.9]
BDW_02040: hypothetical protein [K16937; EC 1.8.5.2]
BDW_07025: D-alanyl-D-alanine carboxypeptidease, putative [K21469; EC 3.4.16.4]

Modules complete in this genome
Cysteine biosynthesis, serine => cysteine (M00021)
C10-C20 isoprenoid biosynthesis, bacteria (M00364)
Adenine ribonucleotide biosynthesis, IMP => ADP,ATP (M00049)
Guanine ribonucleotide biosynthesis, IMP => GDP,GTP (M00050)
Pyrimidine ribonucleotide biosynthesis, UMP => UDP/UTP,CDP/CTP (M00052)
Cytochrome c oxidase, cbb3-type (M00156)
Deoxyribonucleotide biosynthesis, ADP/GDP/CDP/UDP => dATP/dGTP/dCTP/dUTP (M00053)
beta-Oxidation, acyl-CoA synthesis (M00086)
CMP-KDO biosynthesis, ribulose-5P => CMP-KDO (M00063)
Cysteine biosynthesis, homocysteine + serine => cysteine (M00338)
Histidine degradation, histidine => N-formiminoglutamate => glutamate (M00045)
NADH:quinone oxidoreductase, prokaryotes (M00144)
Citrate cycle, first carbon oxidation, oxaloacetate => 2-oxoglutarate (M00010)
Citrate cycle, second carbon oxidation, 2-oxoglutarate => oxaloacetate (M00011)
Glycolysis, core module involving three-carbon compounds (M00002)
PRPP biosynthesis, ribose-5P => PRPP (M00005)
NAD biosynthesis, aspartate => quinolinate => NAD (M00115)
Pentose phosphate pathway, non-oxidative phase, fructose-6P => ribose-5P (M00007)
Citrate cycle (TCA cycle, Krebs cycle) (M00009)
Coenzyme A biosynthesis, pantothenate => CoA (M00120)
Cytochrome c oxidase, prokaryotes (M00155)
Glycine cleavage system (M00621)
F-type ATPase, prokaryotes and chloroplasts (M00157)
CAM (Crassulacean acid metabolism), dark (M00168)
Pyruvate oxidation, pyruvate => acetyl-CoA (M00307)
beta-Oxidation (M00087)
Phosphatidylethanolamine (PE) biosynthesis, PA => PS => PE (M00093)
CAM (Crassulacean acid metabolism), light (M00169)
Pyrimidine deoxyribonucleotide biosynthesis, UDP => dTTP (M00938)
Proline degradation, proline => glutamate (M00970)
UDP-GlcNAc biosynthesis, prokaryotes, Fru-6P => UDP-GlcNAc (M00909)
UDP-MurNAc biosynthesis, Fru-6P => UDP-MurNAc (M00995)
PreQ1 biosynthesis, GTP => 7-Aminomethyl-7-deazaguanine (M00988)
Methylcitrate cycle (M00982)
GDP-Man biosynthesis, Fru-6P => GDP-Man (M01000)
